One subsystem of Gut microbiome atlas model msp_0245, a genome-scale metabolic model of Megasphaera massiliensis (metagenomic species pangenome msp_0245): 16 reactions.
The model file names no subsystems; reactions are grouped by the subsystem or pathway that their identifiers have in BiGG, VMH, KEGG or MetaCyc, so a group may be only a fragment of its pathway.

1. 2-Phospho-D-glycerate hydro-lyase, EC 4.2.1.11
   2-Phospho-D-glycerate <-> H2O + Phosphoenolpyruvate  (cytosol)

2. ATP:pyruvate O2-phosphotransferase, EC 2.7.1.40
   ADP + Phosphoenolpyruvate -> ATP + Pyruvate  (cytosol)

3. pyruvate:thiamin diphosphate acetaldehydetransferase, EC 1.2.4.1, 2.2.1.6, 4.1.1.1
   Pyruvate + TPP + H+ -> CO2 + 2-Hydroxyethyl-ThPP  (cytosol)

4. pyruvate:ferredoxin 2-oxidoreductase (CoA-acetylating), EC 1.2.7.1
   CoA + Pyruvate + 2 Oxidizedferredoxin -> CO2 + Acetyl-CoA + 2 H+ + 2 Reducedferredoxin  (cytosol)

5. Ethanol:NAD+ oxidoreductase, EC 1.1.1.1, 1.1.1.71
   NAD + Ethanol <-> NADH + H+ + Acetaldehyde  (cytosol)

6. Acetaldehyde:NAD+ oxidoreductase, EC 1.2.1.3, 1.2.1.5
   H2O + NAD + Acetaldehyde -> NADH + Acetate + 2 H+  (cytosol)

7. Acetate:CoA ligase (AMP-forming), EC 6.2.1.1
   ATP + CoA + Acetate + H+ -> PPi + AMP + Acetyl-CoA  (cytosol)

8. alpha-D-Glucose 1-phosphate 1,6-phosphomutase, EC 5.4.2.2, 5.4.2.5
   Glucose-1-phosphate <-> D-glucose-6-phosphate  (cytosol)

9. alpha-D-Glucose 6-phosphate ketol-isomerase, EC 5.1.3.15, 5.3.1.9
   D-glucose-6-phosphate <-> beta-D-Glucose 6-phosphate  (cytosol)

10. beta-D-Glucose 6-phosphate ketol-isomerase, EC 5.3.1.9
   beta-D-Glucose 6-phosphate <-> D-fructose-6-phosphate  (cytosol)

11. D-Glyceraldehyde-3-phosphate ketol-isomerase, EC 5.3.1.1
   Glyceraldehyde3-phosphate <-> Glycerone-phosphate  (cytosol)

12. D-Glyceraldehyde-3-phosphate:NAD+ oxidoreductase(phosphorylating), EC 1.2.1.12, 1.2.1.13, 1.2.1.59
   NAD + Phosphate + Glyceraldehyde3-phosphate <-> NADH + 1,3-Bisphospho-D-glycerate  (cytosol)

13. ATP:3-phospho-D-glycerate 1-phosphotransferase, EC 2.7.2.3
   ADP + 1,3-Bisphospho-D-glycerate -> ATP + H+ + 3-Phosphoglycerate  (cytosol)

14. 2-Phospho-D-glycerate 2,3-phosphomutase, EC 5.4.2.1, 5.4.2.4
   2-Phospho-D-glycerate <-> 3-Phosphoglycerate  (cytosol)

15. ATP:D-glucose 6-phosphotransferase, EC 2.7.1.1, 2.7.1.2
   ATP + beta-D-Glucose -> ADP + beta-D-Glucose 6-phosphate  (cytosol)

16. Protein-N(pai)-phosphohistidine:sugar N(pai)-phosphotransferase, EC 2.7.1.69
   D-Glucose + H+ + Protein N-pros-phosphohistidine -> D-glucose-6-phosphate + Protein histidine  (cytosol)

Subsystem: Glycolysis / Gluconeogenesis